One subsystem of KBase model GCF_000092425.1, a genome-scale metabolic model of Truepera radiovictrix DSM 17093: 15 reactions and 12 genes.
The model file names no subsystems; reactions are grouped by the subsystem or pathway that their identifiers have in BiGG, VMH, KEGG or MetaCyc, so a group may be only a fragment of its pathway.

1. chorismate:L-glutamine aminotransferase, EC 2.6.1.85
   L-Glutamine + Chorismate <-> L-Glutamate + ADC  (cytosol)
   Genes: TRAD_RS14045 or TRAD_RS14045 or TRAD_RS02560
   KEGG R01716

2. 7,8-dihydropteroate:L-glutamate ligase (ADP-forming), EC 6.3.2.12, 6.3.2.17
   ATP + L-Glutamate + Dihydropteroate -> ADP + Phosphate + H+ + Dihydrofolate  (cytosol)
   Genes: TRAD_RS07245 and TRAD_RS09945
   KEGG R02237

3. Tetrahydrofolate:L-glutamate gamma-ligase (ADP-forming), EC 6.3.2.17
   ATP + L-Glutamate + Tetrahydrofolate -> ADP + Phosphate + H+ + THF-L-glutamate  (cytosol)
   Genes: TRAD_RS07245 and TRAD_RS09945
   KEGG R00942

4. 4-amino-4-deoxychorismate pyruvate-lyase, EC 4.1.3.38
   ADC -> Pyruvate + H+ + ABEE  (cytosol)
   Genes: TRAD_RS02560
   KEGG R05553

5. 2-amino-4-hydroxy-6-hydroxymethyl-7,8-dihydropteridine-diphosphate:4-aminobenzoate 2-amino-4-hydroxydihydropteridine-6-methenyltransferase, EC 2.5.1.15
   ABEE + 2-Amino-4-hydroxy-6-hydroxymethyl-7-8-dihydropteridinediphosphate -> PPi + H+ + Dihydropteroate  (cytosol)
   Genes: TRAD_RS07250
   KEGG R03067

6. 2-amino-4-hydroxy-6-hydroxymethyl-7,8-dihydropteridine:4-aminobenzoate 2-amino-4-hydroxydihydropteridine-6-methenyltransferase, EC 2.5.1.15
   ABEE + 6-hydroxymethyl dihydropterin <-> H2O + Dihydropteroate  (cytosol)
   Genes: TRAD_RS07250
   KEGG R03066

7. GTP 8,9-hydrolase, EC 3.5.4.16
   H2O + GTP -> Formamidopyrimidine nucleoside triphosphate  (cytosol)
   Genes: TRAD_RS01785
   KEGG R00428

8. formamidopyrimidine nucleoside triphosphate amidohydrolase, EC 3.5.4.16
   H2O + Formamidopyrimidine nucleoside triphosphate <-> Formate + H+ + 2,5-Diaminopyrimidine nucleoside triphosphate  (cytosol)
   Genes: TRAD_RS01785
   KEGG R05046

9. 2,5-Diaminopyrimidine nucleoside triphosphate mutase, EC 3.5.4.16
   2,5-Diaminopyrimidine nucleoside triphosphate <-> 2,5-Diamino-6-(5'-triphosphoryl-3',4'-trihydroxy-2'-oxopentyl)- amino-4-oxopyrimidine  (cytosol)
   Genes: TRAD_RS01785
   KEGG R05048

10. 2-Amino-4-hydroxy-6-(erythro-1,2,3-trihydroxypropyl) dihydropteridine triphosphate hydrolase, EC 3.5.4.16
   2,5-Diamino-6-(5'-triphosphoryl-3',4'-trihydroxy-2'-oxopentyl)- amino-4-oxopyrimidine -> H2O + 7,8-Dihydroneopterin 3'-triphosphate  (cytosol)
   Genes: TRAD_RS01785
   KEGG R04639

11. Dihydroneopterin triphosphate pyrophosphatase, EC 3.6.1.-, 3.6.1.67
   H2O + 7,8-Dihydroneopterin 3'-triphosphate -> PPi + 2 H+ + Dihydroneopterin phosphate  (cytosol)
   Genes: TRAD_RS09265
   KEGG R04638

12. Dihydroneopterin monophosphate dephosphorylase, EC 3.6.1.-
   H2O + Dihydroneopterin phosphate -> Phosphate + Dihydroneopterin  (cytosol)
   Genes: TRAD_RS09265
   KEGG R04621

13. 2-amino-4-hydroxy-6-(D-erythro-1,2,3-trihydroxypropyl)-7,8-dihydropteridine glycolaldehyde-lyase, EC 4.1.2.25
   Dihydroneopterin <-> Glycolaldehyde + 6-hydroxymethyl dihydropterin  (cytosol)
   Genes: TRAD_RS07255
   KEGG R03504

14. ATP:2-amino-4-hydroxy-6-hydroxymethyl-7,8-dihydropteridine 6'-pyrophosphotransferase, EC 2.7.6.3
   ATP + 6-hydroxymethyl dihydropterin <-> AMP + H+ + 2-Amino-4-hydroxy-6-hydroxymethyl-7-8-dihydropteridinediphosphate  (cytosol)
   Genes: TRAD_RS07260
   KEGG R03503

15. 2-Amino-4-hydroxy-6-(erythro-1,2,3-trihydroxypropyl) dihydropteridine triphosphate phosphohydrolase (alkaline optimum), EC 3.1.3.1
   3 H2O + 7,8-Dihydroneopterin 3'-triphosphate -> 3 Phosphate + 3 H+ + Dihydroneopterin  (cytosol)
   Genes: TRAD_RS02730 and TRAD_RS02800 and TRAD_RS09770
   KEGG R04620

Subsystem: Folate biosynthesis